One subsystem of 2702.191 (emmamglass/PATHGENN), a genome-scale metabolic model of Gardnerella vaginalis: 4 reactions and 5 genes.
The model file names no subsystems; reactions are grouped by the subsystem or pathway that their identifiers have in BiGG, VMH, KEGG or MetaCyc, so a group may be only a fragment of its pathway.
The model names genes by KEGG entries, such as pstg:E8M01_18255. These are probably homologs, not this organism's own genes.

1. vanillin:NAD oxidoreductase, EC 1.2.1.67
   Vanillin + H2O + NAD <-> Vanillate + NADH + 2 H+  (cytosol)
   Genes: pstg:E8M01_18255 or phr:C6569_00880

2. nitrosobenzene:NADP+ oxidoreductase, EC 1.7.1.-
   Nitrobenzol + NADPH + H+ <-> Nitrosobenzene + H2O + NADP  (cytosol)
   Genes: ag:AAK26512

3. hydroxylaminobenzene:NADP+ oxidoreductase, EC 1.7.1.-
   NADPH + H+ + Nitrosobenzene <-> N-Hydroxyarylamine + NADP  (cytosol)
   Genes: ag:AAK26512

4. Acylamide aminohydrolase, EC 3.5.1.4
   Benzamide + H2O -> Benzoate + NH3  (cytosol)
   Genes: vei:Veis_0353 or lagg:B0E33_10030

Subsystem: Aminobenzoate degradation